One subsystem of E. coli pgi16h (JBEI/jqmm), a genome-scale metabolic model of Escherichia coli str. K-12 substr. MG1655: 164 reactions and 179 genes.

1. S-Propane-1,2-diol facilitated transport
   S Propane 1 2 diol [extracellular space] ⇌ S Propane 1 2 diol [cytosol]

2. ABUTt2
   4 Aminobutanoate [extracellular space] + H [extracellular space] → 4 Aminobutanoate [cytosol] + H [cytosol]
   Genes: gabP

3. Acetaldehyde reversible transport
   Acetaldehyde [extracellular space] ⇌ Acetaldehyde [cytosol]

4. N-Acetyl-D-glucosamine transport via PEP:Pyr PTS
   Phosphoenolpyruvate [cytosol] + N Acetyl D glucosamine [extracellular space] → N Acetyl D glucosamine 6 phosphate [cytosol] + Pyruvate [cytosol]
   Genes: (nagE and ptsH and ptsI) or (crr and ptsG and ptsH and ptsI)

5. PYRt2r
   H [extracellular space] + Pyruvate [extracellular space] ⇌ H [cytosol] + Pyruvate [cytosol]

6. N-acetyl-D-mannosamine transport via PTS
   Phosphoenolpyruvate [cytosol] + N Acetyl D mannosamine [extracellular space] → N Acetyl D mannosamine 6 phosphate [cytosol] + Pyruvate [cytosol]
   Genes: manX and manY and manZ and ptsH and ptsI

7. N-acetylneuraminate proton symport
   N Acetylneuraminate [extracellular space] + H [extracellular space] → N Acetylneuraminate [cytosol] + H [cytosol]
   Genes: nanT

8. Acetate reversible transport via proton symport
   Acetate [extracellular space] + H [extracellular space] ⇌ Acetate [cytosol] + H [cytosol]

9. ADEt2r
   Adenine [extracellular space] + H [extracellular space] ⇌ Adenine [cytosol] + H [cytosol]
   Genes: xanP

10. Adenosine transport in via proton symport
   Adenosine [extracellular space] + H [extracellular space] → Adenosine [cytosol] + H [cytosol]
   Genes: nupG or nupC

11. ADNt2r
   Adenosine [extracellular space] + H [extracellular space] ⇌ Adenosine [cytosol] + H [cytosol]
   Genes: xapB

12. 2 oxoglutarate reversible transport via symport
   2 Oxoglutarate [extracellular space] + H [extracellular space] ⇌ 2 Oxoglutarate [cytosol] + H [cytosol]
   Genes: kgtP

13. L-alanine transport via ABC system
   ATP [cytosol] + H2O [cytosol] + L Alanine [extracellular space] → ADP [cytosol] + L Alanine [cytosol] + H [cytosol] + Phosphate [cytosol]
   Genes: livF and livG and livH and livJ and livM

14. L-arabinose transport via ABC system, EC 3.6.3.17
   ATP [cytosol] + H2O [cytosol] + L Arabinose [extracellular space] → ADP [cytosol] + L Arabinose [cytosol] + H [cytosol] + Phosphate [cytosol]
   Genes: araF and araG and (araH and araH)

15. L-arabinose transport via proton symport
   L Arabinose [extracellular space] + H [extracellular space] ⇌ L Arabinose [cytosol] + H [cytosol]
   Genes: araE

16. L-arginine transport via ABC system, EC 3.6.3.21
   ATP [cytosol] + H2O [cytosol] + L Arginine [extracellular space] → ADP [cytosol] + L Arginine [cytosol] + H [cytosol] + Phosphate [cytosol]
   Genes: (argT and hisM and hisP and hisQ) or (artJ and artM and artP and artQ)

17. L-asparagine transport via ABC system
   ATP [cytosol] + H2O [cytosol] + L Asparagine [extracellular space] → ADP [cytosol] + L Asparagine [cytosol] + H [cytosol] + Phosphate [cytosol]

18. L asparagine reversible transport via proton symport
   L Asparagine [extracellular space] + H [extracellular space] ⇌ L Asparagine [cytosol] + H [cytosol]

19. L-aspartate transport via ABC system, EC 3.6.3.21
   ATP [cytosol] + H2O [cytosol] + L Aspartate [extracellular space] → ADP [cytosol] + L Aspartate [cytosol] + H [cytosol] + Phosphate [cytosol]
   Genes: gltI and gltJ and gltK and gltL

20. ASPt2
   L Aspartate [extracellular space] + H [extracellular space] → L Aspartate [cytosol] + H [cytosol]
   Genes: gltP

21. Aspartate transport via proton symport (2 H)
   L Aspartate [extracellular space] + 2 H [extracellular space] → L Aspartate [cytosol] + 2 H [cytosol]
   Genes: dctA

22. L-asparate transport via proton symport (3 H)
   L Aspartate [extracellular space] + 3 H [extracellular space] → L Aspartate [cytosol] + 3 H [cytosol]
   Genes: dcuA or dcuB

23. Lysine/Cadaverine antiporter
   1 5 Diaminopentane [cytosol] + H [extracellular space] + L Lysine [extracellular space] → H [cytosol] + L Lysine [cytosol] + 1 5 Diaminopentane [extracellular space]
   Genes: cadB

24. L lysine reversible transport via proton symport
   H [extracellular space] + L Lysine [extracellular space] ⇌ H [cytosol] + L Lysine [cytosol]
   Genes: lysP

25. Cob(1)alamin transport via ABC system, EC 3.6.3.33
   ATP [cytosol] + H2O [cytosol] + Cob I alamin [extracellular space] → ADP [cytosol] + Cob I alamin [cytosol] + H [cytosol] + Phosphate [cytosol]
   Genes: btuB and btuC and btuD and btuF

26. CHLt2r
   Choline [extracellular space] + H [extracellular space] ⇌ Choline [cytosol] + H [cytosol]
   Genes: betT or yeaV

27. CO2 transporter via diffusion
   CO2 [extracellular space] ⇌ CO2 [cytosol]

28. Carnitine/butyrobetaine antiporter
   gamma butyrobetaine [cytosol] + L Carnitine [extracellular space] → L Carnitine [cytosol] + gamma butyrobetaine [extracellular space]
   Genes: caiT

29. Cytosine transport in via proton symport
   Cytosine [extracellular space] + H [extracellular space] → Cytosine [cytosol] + H [cytosol]
   Genes: codB

30. L-cysteine transport via ABC system, EC 3.6.3.21
   ATP [cytosol] + H2O [cytosol] + L Cysteine [extracellular space] → ADP [cytosol] + L Cysteine [cytosol] + H [cytosol] + Phosphate [cytosol]

31. Cytidine transport in via proton symport
   Cytidine [extracellular space] + H [extracellular space] → Cytidine [cytosol] + H [cytosol]
   Genes: nupG or nupC

32. CYTDt2r
   Cytidine [extracellular space] + H [extracellular space] ⇌ Cytidine [cytosol] + H [cytosol]
   Genes: xapB

33. Deoxyadenosine transport in via proton symport
   Deoxyadenosine [extracellular space] + H [extracellular space] → Deoxyadenosine [cytosol] + H [cytosol]
   Genes: nupG or nupC

34. D-alanine transport via proton symport
   D Alanine [extracellular space] + H [extracellular space] ⇌ D Alanine [cytosol] + H [cytosol]
   Genes: cycA

35. M-diaminopimelic acid ABC transport
   ATP [cytosol] + H2O [cytosol] + meso 2 6 Diaminoheptanedioate [extracellular space] → meso 2 6 Diaminoheptanedioate [cytosol] + ADP [cytosol] + H [cytosol] + Phosphate [cytosol]

36. Deoxycytidine transport in via proton symport
   Deoxycytidine [extracellular space] + H [extracellular space] → Deoxycytidine [cytosol] + H [cytosol]
   Genes: nupG or nupC

37. 2-dehydro-3-deoxy-D-gluconate transport via proton symport, reversible
   2 Dehydro 3 deoxy D gluconate [extracellular space] + H [extracellular space] ⇌ 2 Dehydro 3 deoxy D gluconate [cytosol] + H [cytosol]
   Genes: kdgT

38. Deoxyguanosine transport in via proton symport
   Deoxyguanosine [extracellular space] + H [extracellular space] → Deoxyguanosine [cytosol] + H [cytosol]
   Genes: nupG

39. Dihydroxyacetone transport via facilitated diffusion
   Dihydroxyacetone [extracellular space] ⇌ Dihydroxyacetone [cytosol]

40. Deoxyinosine transport in via proton symport
   Deoxyinosine [extracellular space] + H [extracellular space] → Deoxyinosine [cytosol] + H [cytosol]
   Genes: nupG

41. DSERt2r
   H [extracellular space] + D Serine [extracellular space] ⇌ H [cytosol] + D Serine [cytosol]
   Genes: cycA

42. Deoxyuridine transport in via proton symport
   Deoxyuridine [extracellular space] + H [extracellular space] → Deoxyuridine [cytosol] + H [cytosol]
   Genes: nupG or nupC

43. D lactate transport via proton symport
   H [extracellular space] + D Lactate [extracellular space] ⇌ H [cytosol] + D Lactate [cytosol]
   Genes: lldP or glcA

44. Ethanol reversible transport via proton symport
   Ethanol [extracellular space] + H [extracellular space] ⇌ Ethanol [cytosol] + H [cytosol]

45. Iron (II) transport via ABC system
   ATP [cytosol] + H2O [cytosol] + Fe2 [extracellular space] → ADP [cytosol] + Fe2 [cytosol] + H [cytosol] + Phosphate [cytosol]
   Genes: feoB

46. Formate transport via diffusion
   Formate [extracellular space] ⇌ Formate [cytosol]
   Genes: focA or focB

47. D-fructose transport via PEP:Pyr PTS
   Phosphoenolpyruvate [cytosol] + D Fructose [extracellular space] → D Fructose 1 phosphate [cytosol] + Pyruvate [cytosol]
   Genes: fruA and fruB and ptsH and ptsI

48. Fructose transport via PEP:Pyr PTS (f6p generating)
   Phosphoenolpyruvate [cytosol] + D Fructose [extracellular space] → D Fructose 6 phosphate [cytosol] + Pyruvate [cytosol]
   Genes: manX and manY and manZ and ptsH and ptsI

49. Fucose 1-phosphate transport via phosphate antiport
   2 Phosphate [cytosol] + L Fucose 1 phosphate [extracellular space] → L Fucose 1 phosphate [cytosol] + 2 Phosphate [extracellular space]
   Genes: uhpT

50. L-fucose transport via proton symport
   L Fucose [extracellular space] + H [extracellular space] ⇌ L Fucose [cytosol] + H [cytosol]
   Genes: fucP

51. Fumarate transport via proton symport (2 H)
   Fumarate [extracellular space] + 2 H [extracellular space] → Fumarate [cytosol] + 2 H [cytosol]
   Genes: dctA

52. Succinate:fumarate antiporter
   Succinate [cytosol] + Fumarate [extracellular space] ⇌ Fumarate [cytosol] + Succinate [extracellular space]
   Genes: dcuA or dcuB or dcuC

53. Succinate transport via proton symport (2 H)
   2 H [extracellular space] + Succinate [extracellular space] → 2 H [cytosol] + Succinate [cytosol]
   Genes: dctA

54. Citrate transport via succinate antiport
   Succinate [cytosol] + Citrate [extracellular space] → Citrate [cytosol] + Succinate [extracellular space]
   Genes: citT

55. Succintate transport via proton symport (3 H)
   3 H [extracellular space] + Succinate [extracellular space] → 3 H [cytosol] + Succinate [cytosol]
   Genes: dcuA or dcuB

56. SUCCt2b
   H [cytosol] + Succinate [cytosol] → H [extracellular space] + Succinate [extracellular space]
   Genes: dcuC

57. Fumarate transport via proton symport (3 H)
   Fumarate [extracellular space] + 3 H [extracellular space] → Fumarate [cytosol] + 3 H [cytosol]
   Genes: dcuA or dcuB or dcuC

58. Glucose-6-phosphate transport via phosphate antiport
   2 Phosphate [cytosol] + D Glucose 6 phosphate [extracellular space] → D Glucose 6 phosphate [cytosol] + 2 Phosphate [extracellular space]
   Genes: uhpT

59. D-galactonate transport via proton symport, reversible
   D Galactonate [extracellular space] + H [extracellular space] ⇌ D Galactonate [cytosol] + H [cytosol]
   Genes: dgoT

60. Galactitol transport via PEP:Pyr PTS
   Phosphoenolpyruvate [cytosol] + Galactitol [extracellular space] → Galactitol 1 phosphate [cytosol] + Pyruvate [cytosol]
   Genes: gatA and gatB and gatC and ptsH and ptsI

61. D-galacturonate transport via proton symport, reversible
   D Galacturonate [extracellular space] + H [extracellular space] ⇌ D Galacturonate [cytosol] + H [cytosol]
   Genes: exuT

62. D-galactose transport via ABC system, EC 3.6.3.17
   ATP [cytosol] + H2O [cytosol] + D Galactose [extracellular space] → ADP [cytosol] + D Galactose [cytosol] + H [cytosol] + Phosphate [cytosol]
   Genes: mglA and mglB and mglC

63. D galactose transport in via proton symport
   D Galactose [extracellular space] + H [extracellular space] → D Galactose [cytosol] + H [cytosol]
   Genes: galP

64. D-glucosamine transport via PEP:Pyr PTS
   Phosphoenolpyruvate [cytosol] + D Glucosamine [extracellular space] → D Glucosamine 6 phosphate [cytosol] + Pyruvate [cytosol]
   Genes: manX and manY and manZ and ptsH and ptsI

65. D-gluconate transport via proton symport, reversible
   D Gluconate [extracellular space] + H [extracellular space] ⇌ D Gluconate [cytosol] + H [cytosol]
   Genes: idnT or gntP or gntT

66. D-glucuronate transport via proton symport, reversible
   D Glucuronate [extracellular space] + H [extracellular space] ⇌ D Glucuronate [cytosol] + H [cytosol]
   Genes: exuT or kdgT

67. D-glucose transport via PEP:Pyr PTS
   Phosphoenolpyruvate [cytosol] + D Glucose [extracellular space] → D Glucose 6 phosphate [cytosol] + Pyruvate [cytosol]
   Genes: (crr and ptsG and ptsH and ptsI) or (crr and malX and ptsH and ptsI) or (manX and manY and manZ and ptsH and ptsI)

68. D-glucose transport in via proton symport
   D Glucose [extracellular space] + H [extracellular space] → D Glucose [cytosol] + H [cytosol]
   Genes: galP

69. L-glutamine transport via ABC system, EC 3.6.3.21
   ATP [cytosol] + H2O [cytosol] + L Glutamine [extracellular space] → ADP [cytosol] + L Glutamine [cytosol] + H [cytosol] + Phosphate [cytosol]
   Genes: glnH and glnP and glnQ

70. L-glutamate transport via ABC system, EC 3.6.3.21
   ATP [cytosol] + H2O [cytosol] + L Glutamate [extracellular space] → ADP [cytosol] + L Glutamate [cytosol] + H [cytosol] + Phosphate [cytosol]
   Genes: gltI and gltJ and gltK and gltL

71. L glutamate transport via proton symport  reversible
   L Glutamate [extracellular space] + H [extracellular space] ⇌ L Glutamate [cytosol] + H [cytosol]
   Genes: gltP

72. Na+/glutamate symport
   L Glutamate [extracellular space] + Sodium [extracellular space] → L Glutamate [cytosol] + Sodium [cytosol]
   Genes: gltS

73. Glyceraldehyde facilitated diffusion
   D Glyceraldehyde [extracellular space] ⇌ D Glyceraldehyde [cytosol]
   Genes: glpF

74. Sn-Glycerol 3-phosphate transport via ABC system, EC 3.6.3.20
   ATP [cytosol] + H2O [cytosol] + Glycerol 3 phosphate [extracellular space] → ADP [cytosol] + Glycerol 3 phosphate [cytosol] + H [cytosol] + Phosphate [cytosol]
   Genes: ugpA and ugpB and ugpC and ugpE

75. Glycerol-3-phosphate : phosphate antiporter
   Phosphate [cytosol] + Glycerol 3 phosphate [extracellular space] → Glycerol 3 phosphate [cytosol] + Phosphate [extracellular space]
   Genes: glpT

76. Glycolate transport via proton symport, reversible
   Glycolate [extracellular space] + H [extracellular space] ⇌ Glycolate [cytosol] + H [cytosol]
   Genes: lldP or glcA

77. Glycerol transport via channel
   Glycerol [cytosol] ⇌ Glycerol [extracellular space]
   Genes: glpF

78. Glycine reversible transport via proton symport
   Glycine [extracellular space] + H [extracellular space] ⇌ Glycine [cytosol] + H [cytosol]
   Genes: cycA or yeaV or yaaJ

79. Guanosine transport in via proton symport
   Guanosine [extracellular space] + H [extracellular space] → Guanosine [cytosol] + H [cytosol]
   Genes: nupG

80. Guanine transport
   Guanine [extracellular space] ⇌ Guanine [cytosol]

81. H2O transport via diffusion
   H2O [extracellular space] ⇌ H2O [cytosol]

82. Hexadecanoate transport via proton symport
   H [extracellular space] + Hexadecanoate n C160 [extracellular space] → H [cytosol] + Hexadecanoate n C160 [cytosol]
   Genes: fadL

83. L-histidine transport via ABC system, EC 3.6.3.21
   ATP [cytosol] + H2O [cytosol] + L Histidine [extracellular space] → ADP [cytosol] + H [cytosol] + L Histidine [cytosol] + Phosphate [cytosol]
   Genes: hisJ and hisM and hisP and hisQ

84. L histidine reversible transport via proton symport
   H [extracellular space] + L Histidine [extracellular space] ⇌ H [cytosol] + L Histidine [cytosol]
   Genes: aroP

85. Hypoxanthine transport
   Hypoxanthine [extracellular space] ⇌ Hypoxanthine [cytosol]

86. L-idonate transport via proton symport, reversible, EC 3.6.3
   H [extracellular space] + L Idonate [extracellular space] ⇌ H [cytosol] + L Idonate [cytosol]
   Genes: idnT

87. L-isoleucine transport via ABC system
   ATP [cytosol] + H2O [cytosol] + L Isoleucine [extracellular space] → ADP [cytosol] + H [cytosol] + L Isoleucine [cytosol] + Phosphate [cytosol]
   Genes: livF and livG and livH and livJ and livM

88. L isoleucine reversible transport via proton symport
   H [extracellular space] + L Isoleucine [extracellular space] ⇌ H [cytosol] + L Isoleucine [cytosol]
   Genes: brnQ

89. Indole transport via proton symport, reversible
   H [extracellular space] + Indole [extracellular space] ⇌ H [cytosol] + Indole [cytosol]
   Genes: mtr

90. Inosine transport in via proton symport
   H [extracellular space] + Inosine [extracellular space] → H [cytosol] + Inosine [cytosol]
   Genes: nupG

91. INSt2r
   H [extracellular space] + Inosine [extracellular space] ⇌ H [cytosol] + Inosine [cytosol]
   Genes: xapB

92. Potassium ABC transporter, EC 3.6.3.10, 3.6.3.12
   ATP [cytosol] + H2O [cytosol] + potassium [extracellular space] → ADP [cytosol] + H [cytosol] + potassium [cytosol] + Phosphate [cytosol]
   Genes: kdpC and kdpB and kdpA

93. Potassium reversible transport  via proton symport
   H [extracellular space] + potassium [extracellular space] ⇌ H [cytosol] + potassium [cytosol]
   Genes: trkG or trkH

94. Lactose transport via proton symport
   H [extracellular space] + Lactose [extracellular space] ⇌ H [cytosol] + Lactose [cytosol]
   Genes: lacY

95. L-leucine transport via ABC system
   ATP [cytosol] + H2O [cytosol] + L Leucine [extracellular space] → ADP [cytosol] + H [cytosol] + L Leucine [cytosol] + Phosphate [cytosol]
   Genes: (livF and livG and livH and livJ and livM) or (livF and livG and livH and livK and livM)

96. L leucine reversible transport via proton symport
   H [extracellular space] + L Leucine [extracellular space] ⇌ H [cytosol] + L Leucine [cytosol]
   Genes: brnQ

97. L-lysine transport via ABC system, EC 3.6.3.21
   ATP [cytosol] + H2O [cytosol] + L Lysine [extracellular space] → ADP [cytosol] + H [cytosol] + L Lysine [cytosol] + Phosphate [cytosol]
   Genes: argT and hisM and hisP and hisQ

98. L lactate reversible transport via proton symport
   H [extracellular space] + L Lactate [extracellular space] ⇌ H [cytosol] + L Lactate [cytosol]
   Genes: lldP or glcA

99. Maltohexaose transport via ABC system
   ATP [cytosol] + H2O [cytosol] + Maltohexaose [extracellular space] → ADP [cytosol] + H [cytosol] + Maltohexaose [cytosol] + Phosphate [cytosol]
   Genes: lamB and malE and malF and malG and malK

100. Maltopentaose transport via ABC system
   ATP [cytosol] + H2O [cytosol] + Maltopentaose [extracellular space] → ADP [cytosol] + H [cytosol] + Maltopentaose [cytosol] + Phosphate [cytosol]
   Genes: lamB and malE and malF and malG and malK

101. Maltotriose transport via ABC system, EC 3.6.3
   ATP [cytosol] + H2O [cytosol] + Maltotriose [extracellular space] → ADP [cytosol] + H [cytosol] + Maltotriose [cytosol] + Phosphate [cytosol]
   Genes: lamB and malE and malF and malG and malK

102. Maltotetraose transport via ABC system, EC 3.6.3
   ATP [cytosol] + H2O [cytosol] + Maltotetraose [extracellular space] → ADP [cytosol] + H [cytosol] + Maltotetraose [cytosol] + Phosphate [cytosol]
   Genes: lamB and malE and malF and malG and malK

103. Maltose transport via ABC system, EC 3.6.3.19
   ATP [cytosol] + H2O [cytosol] + Maltose [extracellular space] → ADP [cytosol] + H [cytosol] + Maltose [cytosol] + Phosphate [cytosol]
   Genes: lamB and malE and malF and malG and malK

104. Maltose transport via PEP:Pyr PTS
   Phosphoenolpyruvate [cytosol] + Maltose [extracellular space] → Maltose 6 phosphate [cytosol] + Pyruvate [cytosol]
   Genes: crr and lamB and malX and ptsH and ptsI

105. Malate transport via proton symport (2 H)
   2 H [extracellular space] + L Malate [extracellular space] → 2 H [cytosol] + L Malate [cytosol]
   Genes: dctA

106. Malate transport via proton symport (3 H)
   3 H [extracellular space] + L Malate [extracellular space] → 3 H [cytosol] + L Malate [cytosol]
   Genes: dcuA or dcuB

107. Mannose-6-phosphate transport via phosphate antiport
   2 Phosphate [cytosol] + D Mannose 6 phosphate [extracellular space] → D Mannose 6 phosphate [cytosol] + 2 Phosphate [extracellular space]
   Genes: uhpT

108. D-mannose transport via PEP:Pyr PTS
   Phosphoenolpyruvate [cytosol] + D Mannose [extracellular space] → D Mannose 6 phosphate [cytosol] + Pyruvate [cytosol]
   Genes: manX and manY and manZ and ptsH and ptsI

109. Melibiose transport in via symport
   H [extracellular space] + Melibiose [extracellular space] → H [cytosol] + Melibiose [cytosol]
   Genes: melB

110. D-methionine transport via ABC system
   ATP [cytosol] + H2O [cytosol] + D Methionine [extracellular space] → ADP [cytosol] + H [cytosol] + D Methionine [cytosol] + Phosphate [cytosol]
   Genes: metI and metN and metQ

111. L-methionine transport via ABC system
   ATP [cytosol] + H2O [cytosol] + L Methionine [extracellular space] → ADP [cytosol] + H [cytosol] + L Methionine [cytosol] + Phosphate [cytosol]
   Genes: metI and metN and metQ

112. Mannitol transport via PEP:Pyr PTS
   Phosphoenolpyruvate [cytosol] + D Mannitol [extracellular space] → D Mannitol 1 phosphate [cytosol] + Pyruvate [cytosol]
   Genes: mtlA and ptsH and ptsI

113. NACUP
   Nicotinate [extracellular space] → Nicotinate [cytosol]

114. Sodium proton antiporter  HNA is 11
   Sodium [cytosol] + H [extracellular space] ⇌ H [cytosol] + Sodium [extracellular space]
   Genes: chaA

115. Sodium proton antiporter (H:NA is 1.5)
   2 Sodium [cytosol] + 3 H [extracellular space] → 3 H [cytosol] + 2 Sodium [extracellular space]
   Genes: nhaB

116. Sodium proton antiporter (H:NA is 2)
   Sodium [cytosol] + 2 H [extracellular space] → 2 H [cytosol] + Sodium [extracellular space]
   Genes: nhaA

117. Ammonia reversible transport
   Ammonium [extracellular space] ⇌ Ammonium [cytosol]
   Genes: amtB

118. NMN permease
   NMN [extracellular space] → NMN [cytosol]
   Genes: pnuC

119. NMN transport via NMN glycohydrolase, EC 3.2.2.14
   H2O [cytosol] + NMN [extracellular space] → H [cytosol] + Nicotinamide [cytosol] + alpha D Ribose 5 phosphate [cytosol]

120. O2 transport  diffusion
   O2 [extracellular space] ⇌ O2 [cytosol]

121. Octadecanoate transport via proton symport
   H [extracellular space] + octadecanoate n C180 [extracellular space] → H [cytosol] + octadecanoate n C180 [cytosol]
   Genes: fadL

122. L phenylalanine reversible transport via proton symport
   H [extracellular space] + L Phenylalanine [extracellular space] ⇌ H [cytosol] + L Phenylalanine [cytosol]
   Genes: aroP or pheP

123. Phosphate transport via ABC system, EC 3.6.3.27
   ATP [cytosol] + H2O [cytosol] + Phosphate [extracellular space] → ADP [cytosol] + H [cytosol] + 2 Phosphate [cytosol]
   Genes: pstA and pstB and pstC and pstS

124. Phosphate reversible transport via symport
   H [extracellular space] + Phosphate [extracellular space] ⇌ H [cytosol] + Phosphate [cytosol]
   Genes: pitA or pitB

125. Pantothenate sodium symporter
   Sodium [extracellular space] + R Pantothenate [extracellular space] → Sodium [cytosol] + R Pantothenate [cytosol]
   Genes: panF

126. L-proline transport via ABC system
   ATP [cytosol] + H2O [cytosol] + L Proline [extracellular space] → ADP [cytosol] + H [cytosol] + Phosphate [cytosol] + L Proline [cytosol]
   Genes: proV and proW and proX

127. L proline reversible transport via proton symport
   H [extracellular space] + L Proline [extracellular space] ⇌ H [cytosol] + L Proline [cytosol]
   Genes: proP

128. Na+/Proline-L symporter
   Sodium [extracellular space] + L Proline [extracellular space] → Sodium [cytosol] + L Proline [cytosol]
   Genes: putP

129. Putrescine transport via ABC system, EC 3.6.3.31
   ATP [cytosol] + H2O [cytosol] + Putrescine [extracellular space] → ADP [cytosol] + H [cytosol] + Phosphate [cytosol] + Putrescine [cytosol]
   Genes: (potA and potB and potC and potD) or (potF and potG and potH and potI) or (ydcS and ydcT and ydcU and ydcV)

130. Putrescine/ornithine antiporter
   Ornithine [cytosol] + Putrescine [extracellular space] ⇌ Putrescine [cytosol] + Ornithine [extracellular space]
   Genes: potE

131. Ornithine transport via ABC system, EC 3.6.3.21
   ATP [cytosol] + H2O [cytosol] + Ornithine [extracellular space] → ADP [cytosol] + H [cytosol] + Ornithine [cytosol] + Phosphate [cytosol]
   Genes: argT and hisM and hisP and hisQ

132. PTRCt2r
   H [extracellular space] + Putrescine [extracellular space] ⇌ H [cytosol] + Putrescine [cytosol]
   Genes: potE

133. D-ribose transport via ABC system, EC 3.6.3.17
   ATP [cytosol] + H2O [cytosol] + D Ribose [extracellular space] → ADP [cytosol] + H [cytosol] + Phosphate [cytosol] + D Ribose [cytosol]
   Genes: (yjfF and ytfQ and ytfR and ytfR and ytfT) or (rbsA and rbsB and rbsC and rbsD)

134. L-rhamnose transport via proton symport
   H [extracellular space] + L Rhamnose [extracellular space] → H [cytosol] + L Rhamnose [cytosol]
   Genes: rhaT

135. D-sorbitol transport via PEP:Pyr PTS
   Phosphoenolpyruvate [cytosol] + D Sorbitol [extracellular space] → Pyruvate [cytosol] + D Sorbitol 6 phosphate [cytosol]
   Genes: ptsH and ptsI and srlA and srlB and srlE

136. L serine reversible transport via proton symport
   H [extracellular space] + L Serine [extracellular space] ⇌ H [cytosol] + L Serine [cytosol]
   Genes: sdaC or tdcC

137. L-serine via sodium symport
   Sodium [extracellular space] + L Serine [extracellular space] → Sodium [cytosol] + L Serine [cytosol]
   Genes: sstT

138. Spermidine transport via ABC system, EC 3.6.3.31
   ATP [cytosol] + H2O [cytosol] + Spermidine [extracellular space] → ADP [cytosol] + H [cytosol] + Phosphate [cytosol] + Spermidine [cytosol]
   Genes: (potA and potB and potC and potD) or (ydcS and ydcT and ydcU and ydcV)

139. Sucrose transport via PEP:Pyr PTS
   Phosphoenolpyruvate [cytosol] + Sucrose [extracellular space] → Pyruvate [cytosol] + Sucrose 6 phosphate [cytosol]
   Genes: crr and ptsH and ptsI and murP

140. Sulfate transport via ABC system, EC 3.6.3.25
   ATP [cytosol] + H2O [cytosol] + Sulfate [extracellular space] → ADP [cytosol] + H [cytosol] + Phosphate [cytosol] + Sulfate [cytosol]
   Genes: (cysA and cysU and cysW and cysZ and sbp) or (cysA and cysP and cysU and cysW)

141. Taurine transport via ABC system, EC 3.6.3.36
   ATP [cytosol] + H2O [cytosol] + Taurine [extracellular space] → ADP [cytosol] + H [cytosol] + Phosphate [cytosol] + Taurine [cytosol]
   Genes: tauA and tauB and tauC

142. Thymidine transport in via proton symport
   H [extracellular space] + Thymidine [extracellular space] → H [cytosol] + Thymidine [cytosol]
   Genes: nupG or nupC

143. THMDt2r
   H [extracellular space] + Thymidine [extracellular space] ⇌ H [cytosol] + Thymidine [cytosol]
   Genes: xapB

144. Thiamine transport via ABC system
   ATP [cytosol] + H2O [cytosol] + Thiamin [extracellular space] → ADP [cytosol] + H [cytosol] + Phosphate [cytosol] + Thiamin [cytosol]
   Genes: thiB and thiP and thiQ

145. L-threonine transport via ABC system
   ATP [cytosol] + H2O [cytosol] + L Threonine [extracellular space] → ADP [cytosol] + H [cytosol] + Phosphate [cytosol] + L Threonine [cytosol]
   Genes: livF and livG and livH and livJ and livM

146. L threonine reversible transport via proton symport
   H [extracellular space] + L Threonine [extracellular space] ⇌ H [cytosol] + L Threonine [cytosol]
   Genes: tdcC

147. L-threonine  via sodium symport
   Sodium [extracellular space] + L Threonine [extracellular space] → Sodium [cytosol] + L Threonine [cytosol]
   Genes: sstT

148. Trehalose transport via PEP:Pyr PTS, EC 2.7.1.69
   Phosphoenolpyruvate [cytosol] + Trehalose [extracellular space] → Pyruvate [cytosol] + alpha alpha Trehalose 6 phosphate [cytosol]
   Genes: crr and ptsH and ptsI and treB

149. L tryptophan reversible transport via proton symport
   H [extracellular space] + L Tryptophan [extracellular space] ⇌ H [cytosol] + L Tryptophan [cytosol]
   Genes: tnaB or aroP or mtr

150. Thiosulfate transport via ABC system, EC 3.6.3.25
   ATP [cytosol] + H2O [cytosol] + Thiosulfate [extracellular space] → ADP [cytosol] + H [cytosol] + Phosphate [cytosol] + Thiosulfate [cytosol]
   Genes: (cysA and cysU and cysW and sbp) or (cysA and cysP and cysU and cysW)

151. Tetradecanoate transport via proton symport
   H [extracellular space] + tetradecanoate n C140 [extracellular space] → H [cytosol] + tetradecanoate n C140 [cytosol]
   Genes: fadL

152. L tyrosine reversible transport via proton symport
   H [extracellular space] + L Tyrosine [extracellular space] ⇌ H [cytosol] + L Tyrosine [cytosol]
   Genes: tyrP or pheP or aroP

153. Uracil transport in via proton symport
   H [extracellular space] + Uracil [extracellular space] → H [cytosol] + Uracil [cytosol]
   Genes: uraA

154. Urea transport via facilitate diffusion
   Urea [extracellular space] ⇌ Urea [cytosol]
   Genes: glpF

155. Uridine transport in via proton symport
   H [extracellular space] + Uridine [extracellular space] → H [cytosol] + Uridine [cytosol]
   Genes: nupG or nupC

156. URIt2r
   H [extracellular space] + Uridine [extracellular space] ⇌ H [cytosol] + Uridine [cytosol]
   Genes: xapB

157. L-valine transport via ABC system
   ATP [cytosol] + H2O [cytosol] + L Valine [extracellular space] → ADP [cytosol] + H [cytosol] + Phosphate [cytosol] + L Valine [cytosol]
   Genes: livF and livG and livH and livJ and livM

158. L valine reversible transport via proton symport
   H [extracellular space] + L Valine [extracellular space] ⇌ H [cytosol] + L Valine [cytosol]
   Genes: brnQ

159. Xanthine reversible transport
   Xanthine [extracellular space] ⇌ Xanthine [cytosol]

160. XTSNt2r
   H [extracellular space] + Xanthosine [extracellular space] ⇌ H [cytosol] + Xanthosine [cytosol]
   Genes: xapB

161. D-xylose transport via ABC system
   ATP [cytosol] + H2O [cytosol] + D Xylose [extracellular space] → ADP [cytosol] + H [cytosol] + Phosphate [cytosol] + D Xylose [cytosol]
   Genes: xylF and xylG and xylH

162. D-xylose transport in via proton symport
   H [extracellular space] + D Xylose [extracellular space] → H [cytosol] + D Xylose [cytosol]
   Genes: xylE

163. Nitrite transport in via proton symport, reversible
   H [extracellular space] + Nitrite [extracellular space] ⇌ H [cytosol] + Nitrite [cytosol]
   Genes: narK or nirC

164. Nitrate transport in via nitrite antiport
   Nitrite [cytosol] + Nitrate [extracellular space] → Nitrate [cytosol] + Nitrite [extracellular space]
   Genes: narK or narU

Subsystem: Transport  Extracellular